Path2Models BMID000000140791: Taurine and hypotaurine metabolism
Organism: Orientia tsutsugamushi (strain Boryong)
1 reaction and 2 genes.
The model assigns no subsystems; reactions are grouped by the KEGG pathway of their KEGG reaction, so a group may be only a fragment of its pathway. Arrows are two-way because the pipeline did not curate directions.

- H2O + NAD(+) + L-glutamate <-> H(+) + NADH(2-) + NH4(+) + 2-oxoglutarate in the intracellular. L-glutamate:NAD+ oxidoreductase (deaminating) (EC 1.4.1.2, 1.4.1.3, 1.4.1.4), encoded by OTBS_2150 or OTBS_1766.